2-Acyl-sn-glycero-3-phosphoethanolamine (N-C16:0) metabolism (SMP0697649)

Organism: Citrobacter freundii
Category: Metabolite Pathway / Metabolic
Propagated by homology from SMP0653518

Summary:
The metabolism of 1-Acyl-sn-glycero-3-phosphoethanolamine compounds represents a tightly coordinated sequence of biosynthetic and degradative processes that connect lipid metabolism with central carbon pathways such as glycolysis. The pathway typically begins with the formation of glycerol 3-phosphate, generated through the NADPH-dependent reduction of dihydroxyacetone phosphate (DHAP) by glycerol-3-phosphate dehydrogenase, linking the lipid pathway to glycolytic intermediates. This glycerol 3-phosphate then serves as a foundational scaffold for phospholipid biosynthesis. In the first acylation step, glycerol-3-phosphate acyltransferase transfers an acyl group from a corresponding acyl-CoA (such as lauroyl-, myristoyl-, or palmitoyl-CoA) to the sn-1 position, producing a lysophosphatidic acid (LysoPA) species. A second acyl chain, typically unsaturated, is added at the sn-2 position by 1-acylglycerol-3-phosphate O-acyltransferase, forming a fully acylated phosphatidic acid (PA). This PA is then activated by CDP-diglyceride synthetase using cytidine triphosphate (CTP) to yield CDP-diacylglycerol (CDP-DG), a key intermediate in the biosynthesis of phospholipids. Through the action of phosphatidylserine synthase, L-serine is incorporated to form phosphatidylserine (PS), which is subsequently decarboxylated by phosphatidylserine decarboxylase to produce phosphatidylethanolamine (PE). This PE can then undergo N-acylation of its ethanolamine headgroup, catalyzed by phospholipase A1, which transfers an additional acyl group (often saturated) from an acyl-CoA to form 1-Acyl-sn-glycero-3-phosphoethanolamine (N-acyl-PE). At this point, the N-acyl-PE molecule may function as a membrane-associated signaling or structural lipid. However, it can also be routed back into central metabolism. Glycerophosphoryl diester phosphodiesterase hydrolyzes the compound to yield 1-acyl-sn-glycerol 3-phosphate, ethanolamine, and a proton. The liberated ethanolamine is further catabolized by ethanolamine ammonia-lyase, which converts it into acetaldehyde and ammonia. Acetaldehyde is then oxidized by acetaldehyde dehydrogenase in the presence of NAD⁺ and Coenzyme A to form acetyl-CoA, a core metabolic intermediate that feeds directly into the TCA cycle or glycolysis via the acetyl-CoA.